One subsystem of Path2Models BMID000000142553, a genome-scale metabolic model of Emticicia oligotrophica (strain DSM 17448 / GPTSA100-15): 75 reactions and 49 genes.
The model assigns no subsystems; reactions are grouped by the KEGG pathway of their KEGG reaction, so a group may be only a fragment of its pathway. Arrows are two-way because the pipeline did not curate directions.

reaction | equation | compartment | EC | gene rule | PMID
ATP:pyruvate 2-O-phosphotransferase | pyruvate + ATP <-> H(+) + ADP + phosphoenolpyruvate | intracellular | 2.7.1.40 | Emtol_1752 or Emtol_1969 or Emtol_3246 or Emtol_3247 | -
GTP:pyruvate 2-O-phosphotransferase | H(+) + pyruvate + GTP <-> H(+) + GDP(2-) + phosphoenolpyruvate | intracellular | 2.7.1.40 | Emtol_1752 or Emtol_1969 | -
2'-Deoxyguanosine 5'-diphosphate:oxidized-thioredoxin 2'-oxidoreductase | thioredoxin + GDP(2-) <-> thioredoxin disulfide + H2O + dGDP | intracellular | 1.17.4.1 | Emtol_1366 or Emtol_2540 | -
ATP:dGMP phosphotransferase | dGDP + ADP <-> ATP + dGMP(2-) | intracellular | 2.7.4.12, 2.7.4.8 | Emtol_1663 | -
2'-Deoxyguanosine 5'-monophosphate phosphohydrolase | H2O + dGMP(2-) <-> 2'-deoxyguanosine + phosphate | intracellular | 3.1.3.2, 3.1.3.31, 3.1.3.5, 3.1.3.6, 3.6.1.11 | Emtol_4169 | -
Deoxyguanosine:orthophosphate ribosyltransferase | guanine + 2-deoxy-alpha-D-ribose 1-phosphate(2-) <-> 2'-deoxyguanosine + phosphate | intracellular | 2.4.2.1, 2.4.2.4 | Emtol_0343 | -
dGTP triphosphohydrolase | H2O + dGTP(3-) <-> H(+) + triphosphate(4-) + 2'-deoxyguanosine | intracellular | 3.1.5.1 | Emtol_2181 | -
ATP:deoxyguanosine 5'-phosphotransferase | H(+) + dGMP(2-) + ADP <-> ATP + 2'-deoxyguanosine | intracellular | 2.7.1.113, 2.7.1.74 | Emtol_4169 | -
2'-Deoxyguanosine 5'-triphosphate diphosphohydrolase | H2O + dGTP(3-) <-> H(+) + diphosphate(3-) + dGMP(2-) | intracellular | 3.5.4.25, 3.6.1.-, 3.6.1.19, 3.6.1.23, 3.6.1.55, 3.6.1.56 | Emtol_1653 or Emtol_2116 | -
5-phosphoribosylamine:diphosphate phospho-alpha-D-ribosyltransferase (glutamate-amidating) | H2O + L-glutamine zwitterion + 5-phosphoribosyl diphosphate <-> diphosphate(3-) + 5-phosphonato-D-ribosylaminium(1-) + L-glutamate | intracellular | 2.4.2.14 | Emtol_3462 | -
Xanthosine-5'-phosphate:L-glutamine amido-ligase (AMP-forming) | H2O + 5'-xanthylate(2-) + ATP + L-glutamine zwitterion <-> 2 H(+) + diphosphate(3-) + GMP(3-) + AMP + L-glutamate | intracellular | 6.3.4.1, 6.3.5.2 | Emtol_3777 | -
5'-Phosphoribosylformylglycinamide:L-glutamine amido-ligase (ADP-forming) | H2O + ATP + L-glutamine zwitterion + N(2)-formyl-N(1)-(5-phospho-D-ribosyl)glycinamide(2-) <-> H(+) + 2-(Formamido)-N1-(5-prime-phosphoribosyl)acetamidine + ADP + L-glutamate + phosphate | intracellular | 6.3.5.3 | Emtol_4116 | -
2-(Formamido)-N1-(5-phosphoribosyl)acetamidine cyclo-ligase (ADP-forming) | H(+) + ATP + 2-(Formamido)-N1-(5-prime-phosphoribosyl)acetamidine <-> H(+) + 5-amino-1-(5-phosphonato-D-ribosyl)imidazol-3-ium + ADP + phosphate | intracellular | 6.3.3.1 | Emtol_2660 | -
5-amino-1-(5-phospho-D-ribosyl)imidazole:carbon-dioxide ligase (ADP-forming) | 2 H(+) + 5-carboxylatoamino-1-(5-O-phosphonato-D-ribosyl)imidazole(3-) + ADP + phosphate <-> ATP + 5-amino-1-(5-phosphonato-D-ribosyl)imidazol-3-ium + bicarbonate | intracellular | 6.3.4.18 | Emtol_0477 | -
Xanthosine-5'-phosphate:ammonia ligase (AMP-forming) | 2 H(+) + diphosphate(3-) + GMP(3-) + AMP <-> NH4(+) + 5'-xanthylate(2-) + ATP | intracellular | 6.3.4.1, 6.3.5.2 | Emtol_3777 | -
Ureidoglycine aminohydrolase | H2O + (S)-2-ureidoglycine <-> NH4(+) + (-)-ureidoglycolate | intracellular | 3.5.3.-, 3.5.3.9 | Emtol_4146 | -
Deoxyadenosine aminohydrolase | H(+) + H2O + 2'-deoxyadenosine <-> NH4(+) + 2'-deoxyinosine | intracellular | 3.5.4.17, 3.5.4.4 | Emtol_0801 | -
Deoxyinosine:orthophosphate ribosyltransferase | hypoxanthine + 2-deoxy-alpha-D-ribose 1-phosphate(2-) <-> phosphate + 2'-deoxyinosine | intracellular | 2.4.2.1, 2.4.2.4 | Emtol_0343 | -
Adenosine aminohydrolase | H(+) + H2O + adenosine <-> NH4(+) + inosine | intracellular | 3.5.4.4 | Emtol_0801 | -
Inosine 5'-monophosphate phosphohydrolase | inosine + phosphate <-> IMP(2-) + H2O | intracellular | 3.1.3.1, 3.1.3.31, 3.1.3.5 | Emtol_4169 | -
IMP:L-aspartate ligase (GDP-forming) | H(+) + IMP(2-) + L-aspartate(1-) + GTP <-> 2 H(+) + GDP(2-) + N(6)-(1,2-dicarboxylatoethyl)-AMP(4-) + phosphate | intracellular | 6.3.4.4 | Emtol_2941 | -
N6-(1,2-dicarboxyethyl)AMP AMP-lyase (fumarate-forming) | AMP + fumarate(2-) <-> N(6)-(1,2-dicarboxylatoethyl)-AMP(4-) | intracellular | 4.3.2.2 | Emtol_2152 | -
ATP:GMP phosphotransferase | H(+) + GMP(3-) + ATP <-> GDP(2-) + ADP | intracellular | 2.7.4.8 | Emtol_1663 | -
polyribonucleotide:phosphate guanylyltransferase | A 3'-phosphopolynucleotide + phosphate <-> GDP(2-) + A 3'-phosphopolynucleotide | intracellular | 2.7.7.8 | Emtol_4188 | -
polyribonucleotide:phosphate adenylyltransferase | A 3'-phosphopolynucleotide + phosphate <-> A 3'-phosphopolynucleotide + ADP | intracellular | 2.7.7.8 | Emtol_4188 | -
ATP:polynucleotide adenylyltransferase | ATP + A 3'-phosphopolynucleotide <-> diphosphate(3-) + A 3'-phosphopolynucleotide | intracellular | 2.7.7.19, 2.7.7.48, 2.7.7.6 | Emtol_0488 or Emtol_1431 or Emtol_1432 | -
GTP:RNA guanylyltransferase (DNA-directed) | A 3'-phosphopolynucleotide + GTP <-> diphosphate(3-) + A 3'-phosphopolynucleotide | intracellular | 2.7.7.48, 2.7.7.6 | Emtol_0488 or Emtol_1431 or Emtol_1432 | -
Deoxyadenosine 5'-triphosphate:DNA deoxynucleotidyltransferase (DNA-directed) | diphosphate(3-) + DNA <-> dATP + DNA | intracellular | 2.7.7.7 | Emtol_0208 or Emtol_1330 or Emtol_1479 or Emtol_1506 or Emtol_1510 or Emtol_2944 or Emtol_4059 or Emtol_4100 or Emtol_4178 | -
ATP:dADP phosphotransferase | ATP + dADP <-> dATP + ADP | intracellular | 2.7.4.6 | Emtol_1969 or Emtol_1752 | -
dATP:pyruvate 2-O-phosphotransferase | pyruvate + dATP <-> H(+) + dADP + phosphoenolpyruvate | intracellular | 2.7.1.40 | Emtol_1752 or Emtol_1969 | -
2'-Deoxyadenosine 5'-diphosphate:oxidized-thioredoxin 2'-oxidoreductase | thioredoxin + ADP <-> thioredoxin disulfide + H2O + dADP | intracellular | 1.17.4.1 | Emtol_1366 or Emtol_2540 | -
ATP:dAMP phosphotransferase | dADP + ADP <-> ATP + dAMP | intracellular | 2.7.4.11, 2.7.4.3 | Emtol_3612 | -
2'-Deoxyadenosine 5'-monophosphate phosphohydrolase | H2O + dAMP <-> 2'-deoxyadenosine + phosphate | intracellular | 3.1.3.5 | Emtol_4169 | -
Deoxyadenosine:orthophosphate ribosyltransferase | adenine + 2-deoxy-alpha-D-ribose 1-phosphate(2-) <-> 2'-deoxyadenosine + phosphate | intracellular | 2.4.2.1, 2.4.2.4 | Emtol_0343 | -
ATP:deoxyadenosine 5'-phosphotransferase | H(+) + dAMP + ADP <-> ATP + 2'-deoxyadenosine | intracellular | 2.7.1.74, 2.7.1.76 | Emtol_4169 | -
dGTP:pyruvate 2-O-phosphotransferase | pyruvate + dGTP(3-) <-> H(+) + dGDP + phosphoenolpyruvate | intracellular | 2.7.1.40 | Emtol_1752 or Emtol_1969 | -
ATP:dGDP phosphotransferase | H(+) + ATP + dGDP <-> dGTP(3-) + ADP | intracellular | 2.7.4.6 | Emtol_1969 or Emtol_1752 | -
Deoxyguanosine 5'-triphosphate:DNA deoxynucleotidyltransferase (DNA-directed) | diphosphate(3-) + DNA <-> dGTP(3-) + DNA | intracellular | 2.7.7.7 | Emtol_0208 or Emtol_1330 or Emtol_1479 or Emtol_1506 or Emtol_1510 or Emtol_2944 or Emtol_4059 or Emtol_4100 or Emtol_4178 | -
IMP:diphosphate phospho-D-ribosyltransferase | hypoxanthine + 5-phosphoribosyl diphosphate <-> diphosphate(3-) + IMP(2-) | intracellular | 2.4.2.8 | Emtol_3520 | -
IMP:NAD+ oxidoreductase | H(+) + NADH(2-) + 5'-xanthylate(2-) <-> IMP(2-) + H2O + NAD(+) | intracellular | 1.1.1.205 | Emtol_1700 | -
Inosine 5'-triphosphate pyrophosphohydrolase | H2O + ITP(3-) <-> H(+) + diphosphate(3-) + IMP(2-) | intracellular | 3.6.1.-, 3.6.1.19, 3.6.1.8 | Emtol_1653 or Emtol_2116 | -
IMP 1,2-hydrolase (decyclizing) | IMP(2-) + H2O <-> 5-formamido-1-(5-phospho-D-ribosyl)imidazole-4-carboxamide(2-) | intracellular | 2.1.2.3, 3.5.4.10 | Emtol_1323 | -
10-Formyltetrahydrofolate:5'-phosphoribosyl-5-amino-4-imidazolecarboxamide formyltransferase | 10-formyltetrahydrofolate(2-) + 5-amino-1-(5-phospho-D-ribosyl)imidazole-4-carboxamide(2-) <-> 5-formamido-1-(5-phospho-D-ribosyl)imidazole-4-carboxamide(2-) + (6S)-5,6,7,8-tetrahydrofolate | intracellular | 2.1.2.3 | Emtol_1323 or Emtol_3667 | -
5-formaminoimidazole-4-carboxamide-1-beta-D-ribofuranosyl 5'-monophosphate synthetase | ATP + 5-amino-1-(5-phospho-D-ribosyl)imidazole-4-carboxamide(2-) + formate <-> 5-formamido-1-(5-phospho-D-ribosyl)imidazole-4-carboxamide(2-) + ADP + phosphate | intracellular | 6.3.4.- | Emtol_1323 | -
10-Formyltetrahydrofolate:5'-phosphoribosylglycinamide formyltransferase | H(+) + N(2)-formyl-N(1)-(5-phospho-D-ribosyl)glycinamide(2-) + (6S)-5,6,7,8-tetrahydrofolate <-> 10-formyltetrahydrofolate(2-) + N(1)-(5-phospho-D-ribosyl)glycinamide(1-) | intracellular | 2.1.2.2 | Emtol_3667 or Emtol_1323 | -
5-Phospho-D-ribosylamine:glycine ligase (ADP-forming) | H(+) + N(1)-(5-phospho-D-ribosyl)glycinamide(1-) + ADP + phosphate <-> glycine + ATP + 5-phosphonato-D-ribosylaminium(1-) | intracellular | 6.3.4.13 | Emtol_2524 | -
5'-Inosinate phosphoribohydrolase | hypoxanthine + D-ribose 5-phosphate <-> IMP(2-) + H2O | intracellular | 3.2.2.12 | Emtol_3520 | -
XMP:pyrophosphate phosphoribosyltransferase | 9H-xanthine + 5-phosphoribosyl diphosphate <-> diphosphate(3-) + 5'-xanthylate(2-) | intracellular | 2.4.2.22, 2.4.2.8 | Emtol_3520 | -
GMP:diphosphate 5-phospho-alpha-D-ribosyltransferase | guanine + 5-phosphoribosyl diphosphate <-> diphosphate(3-) + GMP(3-) | intracellular | 2.4.2.22, 2.4.2.7, 2.4.2.8 | Emtol_3520 | -
Guanosine 5'-monophosphate phosphohydrolase | guanosine + phosphate <-> GMP(3-) + H2O | intracellular | 3.1.3.1, 3.1.3.2, 3.1.3.25, 3.1.3.31, 3.1.3.5, 3.1.3.6, 3.6.1.11 | Emtol_4169 | -
GTP diphosphohydrolase (diphosphate-forming) | H2O + GTP <-> H(+) + diphosphate(3-) + GMP(3-) | intracellular | 3.5.4.25, 3.6.1.19, 3.6.1.55, 3.6.1.8, 3.6.1.9 | Emtol_1653 or Emtol_2116 | -
ATP:sulfate adenylyltransferase | H(+) + ATP + sulfate <-> diphosphate(3-) + adenosine 5'-phosphosulfate | intracellular | 2.7.7.4 | Emtol_3940 | -
XTP pyrophosphohydrolase | H(+) + diphosphate(3-) + 5'-xanthylate(2-) <-> XTP(3-) + H2O | intracellular | 3.6.1.-, 3.6.1.19 | Emtol_1653 or Emtol_2116 | -
2'-Deoxyinosine-5'-triphosphate pyrophosphohydrolase | dITP + H2O <-> H(+) + diphosphate(3-) + dIMP | intracellular | 3.6.1.-, 3.6.1.19 | Emtol_1653 or Emtol_2116 | -
Xanthosine 5'-phosphate phosphohydrolase | H2O + 5'-xanthylate(2-) <-> xanthosine + phosphate | intracellular | 3.1.3.5 | Emtol_4169 | -
Xanthosine:orthophosphate ribosyltransferase | 9H-xanthine + alpha-D-ribose 1-phosphate(2-) <-> xanthosine + phosphate | intracellular | 2.4.2.-, 2.4.2.1 | Emtol_0343 | -
ATP:GDP phosphotransferase | H(+) + GTP + ADP <-> ATP + GDP(2-) | intracellular | 2.7.4.6, 2.7.4.8 | Emtol_1969 or Emtol_1752 | -
inosine:phosphate alpha-D-ribosyltransferase | hypoxanthine + alpha-D-ribose 1-phosphate(2-) <-> inosine + phosphate | intracellular | 2.4.2.1, 2.4.2.15, 2.4.2.44 | Emtol_0343 | -
Adenine aminohydrolase | H(+) + adenine + H2O <-> NH4(+) + hypoxanthine | intracellular | 3.5.4.2 | Emtol_3625 | -
ATP:D-ribose-5-phosphate diphosphotransferase | H(+) + AMP + 5-phosphoribosyl diphosphate <-> ATP + D-ribose 5-phosphate | intracellular | 2.7.6.1 | Emtol_3999 | -
AMP phosphoribohydrolase | adenine + D-ribose 5-phosphate <-> AMP + H2O | intracellular | 3.2.2.4 | Emtol_3320 | -
1-(5'-Phosphoribosyl)-5-amino-4-(N-succinocarboxamide)-imidazole AMP-lyase | (2S)-2-[5-amino-1-(5-O-phosphonato-beta-D-ribosyl)imidazole-4-carboxamido]succinate <-> 5-amino-1-(5-phospho-D-ribosyl)imidazole-4-carboxamide(2-) + fumarate(2-) | intracellular | 4.3.2.2 | Emtol_2152 | -
1-(5-Phosphoribosyl)-5-amino-4-carboxyimidazole:L-aspartate ligase (ADP-forming) | H(+) + (2S)-2-[5-amino-1-(5-O-phosphonato-beta-D-ribosyl)imidazole-4-carboxamido]succinate + ADP + phosphate <-> ATP + L-aspartate(1-) + 5-amino-1-(5-phosphonato-D-ribosyl)imidazole-4-carboxylate | intracellular | 6.3.2.6 | Emtol_3934 | -
5-carboxyamino-1-(5-phospho-D-ribosyl)imidazole carboxymutase | 5-amino-1-(5-phosphonato-D-ribosyl)imidazole-4-carboxylate <-> 5-carboxylatoamino-1-(5-O-phosphonato-D-ribosyl)imidazole(3-) | intracellular | 5.4.99.18 | Emtol_0478 | -
ATP:ADP phosphatransferase | ATP + ADP <-> ATP + ADP | intracellular | 2.4.2.12, 2.7.4.6, 3.6.4.10 | Emtol_1969 or Emtol_1752 | -
ATP:AMP phosphotransferase | AMP + ATP <-> 2 ADP | intracellular | 2.7.4.3 | Emtol_3612 | -
ATP:IDP phosphotransferase | H(+) + ATP + IDP <-> ITP(3-) + ADP | intracellular | 2.7.4.6 | Emtol_1969 | -
guanosine 3'-diphosphate 5'-triphosphate 5'-phosphohydrolase | 2 H(+) + guanosine 3',5'-bis(diphosphate) + phosphate <-> H(+) + guanosine 3'-diphosphate 5'-triphosphate + H2O | intracellular | 3.6.1.11, 3.6.1.40 | Emtol_0618 or Emtol_2682 | -
ATP:GTP 3'-diphosphotransferase | H(+) + AMP + guanosine 3'-diphosphate 5'-triphosphate <-> ATP + GTP | intracellular | 2.7.6.5 | Emtol_2937 | -
ATP:dIDP phosphotransferase | dIDP + ATP <-> dITP + ADP | intracellular | 2.7.4.6 | Emtol_1969 | -
ATP:adenosine 5'-phosphotransferase | H(+) + AMP + ADP <-> adenosine + ATP | intracellular | 2.7.1.20, 2.7.1.74 | Emtol_4169 | -
Adenosine 5'-monophosphate phosphohydrolase | adenosine + phosphate <-> AMP + H2O | intracellular | 3.1.3.1, 3.1.3.2, 3.1.3.31, 3.1.3.5, 3.1.3.6, 3.6.1.11, 3.6.1.5, 3.6.1.9 | Emtol_4169 | -
Adenosine:phosphate alpha-D-ribosyltransferase | adenosine + phosphate <-> adenine + alpha-D-ribose 1-phosphate(2-) | intracellular | 2.4.2.1, 2.4.2.28 | Emtol_0343 | -
Adenosine ribohydrolase | H2O + adenosine <-> adenine + beta-D-ribose | intracellular | 3.2.2.1, 3.2.2.7, 3.2.2.8 | Emtol_0343 | -
guanosine:phosphate alpha-D-ribosyltransferase | guanine + alpha-D-ribose 1-phosphate(2-) <-> guanosine + phosphate | intracellular | 2.4.2.1, 2.4.2.15 | Emtol_0343 | -

Subsystem: Purine metabolism